Nucleotide metabolism - Gimesia maris
KEGG pathway gmr01232
Organism: Gimesia maris (Prokaryotes > Bacteria > Planctomycetota > Gimesia)
The steps and any description are KEGG's general ones. This genome's genes are matched to them by orthology.
Class: Pathway map

Deoxyribonucleotide biosynthesis, ADP/GDP/CDP/UDP => dATP/dGTP/dCTP/dUTP (module M00053, complete in this genome)
(1) ADP => dADP. dADP + Thioredoxin disulfide + H2O <=> Thioredoxin + ADP (R02017, EC 1.17.4.1). Catalysed by ribonucleoside-diphosphate reductase alpha chain: nrdA (GmarT_08370); ribonucleoside-diphosphate reductase beta chain: nrdB (GmarT_08380).
(2) dADP <=> dATP. ATP + dADP <=> ADP + dATP (R01137, EC 2.7.4.6). Catalysed by nucleoside-diphosphate kinase: ndk (GmarT_13310).
(3) New starting compound: GDP => dGDP. dGDP + Thioredoxin disulfide + H2O <=> GDP + Thioredoxin (R02019, EC 1.17.4.1). Catalysed by ribonucleoside-diphosphate reductase alpha chain: nrdA; ribonucleoside-diphosphate reductase beta chain: nrdB.
(4) dGDP <=> dGTP. ATP + dGDP <=> ADP + dGTP (R01857, EC 2.7.4.6). Catalysed by nucleoside-diphosphate kinase: ndk.
(5) New starting compound: CDP => dCDP. dCDP + Thioredoxin disulfide + H2O <=> Thioredoxin + CDP (R02024, EC 1.17.4.1). Catalysed by ribonucleoside-diphosphate reductase alpha chain: nrdA; ribonucleoside-diphosphate reductase beta chain: nrdB.
(6) dCDP <=> dCTP. ATP + dCDP <=> ADP + dCTP (R02326, EC 2.7.4.6). Catalysed by nucleoside-diphosphate kinase: ndk.
(7) New starting compound: UDP <=> dUDP. dUDP + Thioredoxin disulfide + H2O <=> Thioredoxin + UDP (R02018, EC 1.17.4.1). Catalysed by ribonucleoside-diphosphate reductase alpha chain: nrdA; ribonucleoside-diphosphate reductase beta chain: nrdB.
(8) dUDP <=> dUTP. ATP + dUDP <=> ADP + dUTP (R02331, EC 2.7.4.6). Catalysed by nucleoside-diphosphate kinase: ndk.

Guanine ribonucleotide biosynthesis, IMP => GDP,GTP (module M00050, complete in this genome)
(1) IMP => Xanthosine 5'-phosphate. IMP + NAD+ + H2O <=> Xanthosine 5'-phosphate + NADH + H+ (R01130, EC 1.1.1.205). Catalysed by IMP dehydrogenase: guaB (GmarT_57670).
(2) Xanthosine 5'-phosphate => GMP. ATP + Xanthosine 5'-phosphate + Ammonia <=> AMP + Diphosphate + GMP (R01230, EC 6.3.5.2). Catalysed by GMP synthase (glutamine-hydrolysing): guaA_1 (GmarT_45070), guaA_2 (GmarT_49570). Alternatively: ATP + Xanthosine 5'-phosphate + L-Glutamine + H2O <=> AMP + Diphosphate + GMP + L-Glutamate (R01231, EC 6.3.5.2). Catalysed by GMP synthase (glutamine-hydrolysing): guaA_1, guaA_2.
(3) GMP <=> GDP. ATP + GMP <=> ADP + GDP (R00332, EC 2.7.4.8). Catalysed by guanylate kinase: gmk (GmarT_20890).
(4) GDP <=> GTP. ATP + GDP <=> ADP + GTP (R00330, EC 2.7.4.6). Catalysed by nucleoside-diphosphate kinase: ndk.

Pyrimidine ribonucleotide biosynthesis, UMP => UDP/UTP,CDP/CTP (module M00052, complete in this genome)
(1) UMP <=> UDP. ATP + UMP <=> ADP + UDP (R00158, EC 2.7.4.14, 2.7.4.22). Catalysed by uridylate kinase: pyrH_1 (GmarT_36110); UMP-CMP kinase: adk_1 (GmarT_37970).
(2) UDP <=> UTP. ATP + UDP <=> ADP + UTP (R00156, EC 2.7.4.6). Catalysed by nucleoside-diphosphate kinase: ndk.
(3) UTP => CTP. ATP + UTP + Ammonia <=> ADP + Orthophosphate + CTP (R00571, EC 6.3.4.2). Catalysed by CTP synthase: pyrG (GmarT_35210). Alternatively: ATP + UTP + L-Glutamine + H2O <=> ADP + Orthophosphate + CTP + L-Glutamate (R00573, EC 6.3.4.2). Catalysed by CTP synthase: pyrG.
(4) CTP <=> CDP. ATP + CDP <=> ADP + CTP (R00570, EC 2.7.4.6). Catalysed by nucleoside-diphosphate kinase: ndk.

Adenine ribonucleotide biosynthesis, IMP => ADP,ATP (module M00049, complete in this genome)
(1) IMP => N6-(1,2-Dicarboxyethyl)-AMP. GTP + IMP + L-Aspartate <=> GDP + Orthophosphate + N6-(1,2-Dicarboxyethyl)-AMP (R01135, EC 6.3.4.4). Catalysed by adenylosuccinate synthase: purA (GmarT_13240).
(2) N6-(1,2-Dicarboxyethyl)-AMP => AMP. N6-(1,2-Dicarboxyethyl)-AMP <=> Fumarate + AMP (R01083, EC 4.3.2.2). Catalysed by adenylosuccinate lyase: purB (GmarT_50460).
(3) AMP <=> ADP. ATP + AMP <=> 2 ADP (R00127, EC 2.7.4.3). Catalysed by adenylate kinase: adk_2 (GmarT_47740).
(4) ADP <=> ATP. ATP + NDP <=> ADP + Nucleoside triphosphate (R00331, EC 2.7.4.6). Catalysed by nucleoside-diphosphate kinase: ndk.

Pyrimidine deoxyribonucleotide biosynthesis, UDP => dTTP (module M00938, partly present)
(1) UDP <=> dUDP. Reaction R02018 (nrdA, nrdB), as in step 7 of module M00053.
(2) dUDP <=> dUTP. Reaction R02331 (ndk), as in step 8 of module M00053.
(3) dUTP => dUMP. Reaction R02100. No gene is listed for this step.
(4) dUMP => dTMP. 5,10-Methylenetetrahydrofolate + dUMP + NADPH + H+ <=> Tetrahydrofolate + dTMP + NADP+ (R06613, EC 2.1.1.148). Catalysed by thymidylate synthase (FAD): thyX (GmarT_55300).
(5) dTMP => dTDP. ATP + dTMP <=> ADP + dTDP (R02094, EC 2.7.4.9). Catalysed by dTMP kinase: tmk (GmarT_59290).
(6) dTDP <=> dTTP. ATP + dTDP <=> ADP + dTTP (R02093, EC 2.7.4.6). Catalysed by nucleoside-diphosphate kinase: ndk.

Guanine ribonucleotide degradation, GMP => Urate (module M00959, partly present)
(1) GMP => Guanosine. GMP + H2O <=> Guanosine + Orthophosphate (R01227, EC 3.1.3.5). Catalysed by 5'-nucleotidase: yutF (GmarT_40290); 5'/3'-nucleotidase: surE (GmarT_39480).
(2) Guanosine <=> Guanine. Guanosine + Orthophosphate <=> Guanine + alpha-D-Ribose 1-phosphate (R02147, EC 2.4.2.1). Catalysed by purine-nucleoside phosphorylase: punA (GmarT_17320).
(3) Guanine => Xanthine. Reaction R01676. No gene is listed for this step.
(4) Xanthine => Urate. Reaction R02103 or R02107. No gene is listed for this step.

Further reactions
- IMP => Inosine. IMP + H2O <=> Inosine + Orthophosphate (R01126, EC 3.1.3.5). Catalysed by 5'-nucleotidase: yutF; 5'/3'-nucleotidase: surE.
- AMP => Adenosine. AMP + H2O <=> Adenosine + Orthophosphate (R00183, EC 3.1.3.5). Catalysed by 5'-nucleotidase: yutF; 5'/3'-nucleotidase: surE.
- Inosine <=> Hypoxanthine. Inosine + Orthophosphate <=> Hypoxanthine + alpha-D-Ribose 1-phosphate (R01863, EC 2.4.2.1). Catalysed by purine-nucleoside phosphorylase: punA.
- Adenine <=> AMP. AMP + Diphosphate <=> Adenine + 5-Phospho-alpha-D-ribose 1-diphosphate (R00190, EC 2.4.2.7). Catalysed by adenine phosphoribosyltransferase: apt (GmarT_04770).
- Adenine => Hypoxanthine. Adenine + H2O <=> Hypoxanthine + Ammonia (R01244, EC 3.5.4.2). Catalysed by adenine deaminase: GmarT_44100.
- Hypoxanthine => IMP. IMP + Diphosphate <=> Hypoxanthine + 5-Phospho-alpha-D-ribose 1-diphosphate (R01132, EC 2.4.2.8). Catalysed by hypoxanthine phosphoribosyltransferase: hpt (GmarT_00050).
- dGTP => Deoxyguanosine. dGTP + H2O <=> Deoxyguanosine + Triphosphate (R01856, EC 3.1.5.1). Catalysed by dGTPase: dgt (GmarT_29720).
- dGMP => Deoxyguanosine. dGMP + H2O <=> Deoxyguanosine + Orthophosphate (R01968, EC 3.1.3.5). Catalysed by 5'-nucleotidase: yutF; 5'/3'-nucleotidase: surE.
- Deoxyguanosine <=> Guanine. Deoxyguanosine + Orthophosphate <=> Guanine + 2-Deoxy-D-ribose 1-phosphate (R01969, EC 2.4.2.1). Catalysed by purine-nucleoside phosphorylase: punA.
- Guanine => GMP. GMP + Diphosphate <=> Guanine + 5-Phospho-alpha-D-ribose 1-diphosphate (R01229, EC 2.4.2.8). Catalysed by hypoxanthine phosphoribosyltransferase: hpt.
- dGMP <=> dGDP. ATP + dGMP <=> ADP + dGDP (R02090, EC 2.7.4.8). Catalysed by guanylate kinase: gmk.
- Cytosine => Uracil. Cytosine + H2O <=> Uracil + Ammonia (R00974, EC 3.5.4.1). Catalysed by cytosine/creatinine deaminase: tadA_2 (GmarT_53900).
- UMP => Uridine. UMP + H2O <=> Uridine + Orthophosphate (R00963, EC 3.1.3.5). Catalysed by 5'-nucleotidase: yutF; 5'/3'-nucleotidase: surE.
- CMP => Cytidine. CMP + H2O <=> Cytidine + Orthophosphate (R00511, EC 3.1.3.5). Catalysed by 5'-nucleotidase: yutF; 5'/3'-nucleotidase: surE.
- CMP <=> CDP. ATP + CMP <=> ADP + CDP (R00512, EC 2.7.4.14, 2.7.4.25). Catalysed by CMP/dCMP kinase: cmk (GmarT_27870); UMP-CMP kinase: adk_1.
- dUMP => dUDP. ATP + dUMP <=> ADP + dUDP (R02098, EC 2.7.4.9). Catalysed by dTMP kinase: tmk.
- dUMP => Deoxyuridine. dUMP + H2O <=> Deoxyuridine + Orthophosphate (R02102, EC 3.1.3.5). Catalysed by 5'-nucleotidase: yutF; 5'/3'-nucleotidase: surE.
- dCMP => Deoxycytidine. dCMP + H2O <=> Deoxycytidine + Orthophosphate (R01664, EC 3.1.3.5). Catalysed by 5'-nucleotidase: yutF; 5'/3'-nucleotidase: surE.
- dCMP <=> dCDP. ATP + dCMP <=> ADP + dCDP (R01665, EC 2.7.4.14, 2.7.4.25). Catalysed by CMP/dCMP kinase: cmk; UMP-CMP kinase: adk_1.
- dCTP => dUTP. dCTP + H2O <=> dUTP + Ammonia (R02325, EC 3.5.4.13). Catalysed by dCTP deaminase: dcd (GmarT_53690).
- dTMP => Thymidine. dTMP + H2O <=> Thymidine + Orthophosphate (R01569, EC 3.1.3.5). Catalysed by 5'-nucleotidase: yutF; 5'/3'-nucleotidase: surE.
- dTTP => dTMP. dTTP + H2O <=> dTMP + Diphosphate (R11323, EC 3.6.1.9, 3.6.1.-). Catalysed by nucleoside triphosphate diphosphatase: mazG (GmarT_53590); nucleoside triphosphate pyrophosphatase: yhdE (GmarT_43940).
- Adenosine <=> Adenine. Adenosine + Orthophosphate <=> Adenine + alpha-D-Ribose 1-phosphate (R01561, EC 2.4.2.1). Catalysed by purine-nucleoside phosphorylase: punA.
- Xanthine => Xanthosine 5'-phosphate. Xanthosine 5'-phosphate + Diphosphate <=> Xanthine + 5-Phospho-alpha-D-ribose 1-diphosphate (R02142, EC 2.4.2.8). Catalysed by hypoxanthine phosphoribosyltransferase: hpt.
- Xanthosine 5'-phosphate => Xanthosine. Xanthosine 5'-phosphate + H2O <=> Xanthosine + Orthophosphate (R02719, EC 3.1.3.5). Catalysed by 5'-nucleotidase: yutF; 5'/3'-nucleotidase: surE.
- Xanthosine <=> Xanthine. Xanthosine + Orthophosphate <=> Xanthine + alpha-D-Ribose 1-phosphate (R02297, EC 2.4.2.1). Catalysed by purine-nucleoside phosphorylase: punA.
- ATP => AMP. ATP + H2O <=> AMP + Diphosphate (R00087, EC 3.6.1.9). Catalysed by nucleoside triphosphate diphosphatase: mazG.
- GTP => GMP. GTP + H2O <=> GMP + Diphosphate (R00426, EC 3.6.1.9). Catalysed by nucleoside triphosphate diphosphatase: mazG.
- UTP => UMP. UTP + H2O <=> UMP + Diphosphate (R00662, EC 3.6.1.9, 3.6.1.-). Catalysed by nucleoside triphosphate diphosphatase: mazG; nucleoside triphosphate pyrophosphatase: yhdE.
- CTP => CMP. CTP + H2O <=> CMP + Diphosphate (R00515, EC 3.6.1.9, 3.6.1.-). Catalysed by nucleoside triphosphate diphosphatase: mazG; nucleoside triphosphate pyrophosphatase: yhdE.
- XTP => Xanthosine 5'-phosphate. XTP + H2O <=> Xanthosine 5'-phosphate + Diphosphate (R02720, EC 3.6.1.66). Catalysed by XTP/dITP diphosphohydrolase: GmarT_02320.
- dIDP <=> dITP. ATP + dIDP <=> ADP + dITP (R03530, EC 2.7.4.6). Catalysed by nucleoside-diphosphate kinase: ndk.
- dITP => 2'-Deoxyinosine 5'-phosphate. dITP + H2O <=> 2'-Deoxyinosine 5'-phosphate + Diphosphate (R03531, EC 3.6.1.66). Catalysed by XTP/dITP diphosphohydrolase: GmarT_02320.
- 2'-Deoxyinosine 5'-phosphate => Deoxyinosine. 2'-Deoxyinosine 5'-phosphate + H2O <=> Deoxyinosine + Orthophosphate (R12958, EC 3.1.3.5). Catalysed by 5'-nucleotidase: yutF; 5'/3'-nucleotidase: surE.
- Deoxyinosine <=> Hypoxanthine. Deoxyinosine + Orthophosphate <=> Hypoxanthine + 2-Deoxy-D-ribose 1-phosphate (R02748, EC 2.4.2.1). Catalysed by purine-nucleoside phosphorylase: punA.
- IDP <=> ITP. ATP + IDP <=> ADP + ITP (R00722, EC 2.7.4.6). Catalysed by nucleoside-diphosphate kinase: ndk.
- dAMP <=> dADP. ATP + dAMP <=> ADP + dADP (R01547, EC 2.7.4.3). Catalysed by adenylate kinase: adk_2.
- dAMP => Deoxyadenosine. dAMP + H2O <=> Deoxyadenosine + Orthophosphate (R02088, EC 3.1.3.5). Catalysed by 5'-nucleotidase: yutF; 5'/3'-nucleotidase: surE.
- Deoxyadenosine <=> Adenine. Deoxyadenosine + Orthophosphate <=> Adenine + 2-Deoxy-D-ribose 1-phosphate (R02557, EC 2.4.2.1). Catalysed by purine-nucleoside phosphorylase: punA.

Modules complete in this genome
- Adenine ribonucleotide biosynthesis, IMP => ADP,ATP (M00049)
- Guanine ribonucleotide biosynthesis, IMP => GDP,GTP (M00050)
- Pyrimidine ribonucleotide biosynthesis, UMP => UDP/UTP,CDP/CTP (M00052)
- Deoxyribonucleotide biosynthesis, ADP/GDP/CDP/UDP => dATP/dGTP/dCTP/dUTP (M00053)
